Cardiolipin Biosynthesis CL(a-13:0/i-16:0/19:0/24:0) (SMP0567477)

Organism: Bos taurus
Category: Metabolite Pathway / Metabolic
Propagated by homology from SMP0439035

Reactions among these elements
1. Dihydroxyacetone phosphate + NADH => Glycerol 3-phosphate + NAD; catalysed by Glycerol-3-phosphate dehydrogenase [NAD(+)], cytoplasmic (GPD1)
2. Anteisotridecanoyl-CoA + Glycerol 3-phosphate => Coenzyme A + LysoPA(a-13:0/0:0); catalysed by Glycerol-3-phosphate acyltransferase
3. LysoPA(a-13:0/0:0) + Isohexadecanoyl-CoA => PA(a-13:0/i-16:0) + Coenzyme A; catalysed by 1-Acyl-sn-glycerol-3-phosphate acyltransferase epsilon
4. Cytidine triphosphate + PA(a-13:0/i-16:0) => Pyrophosphate + CDP-DG(a-13:0/i-16:0); catalysed by Phosphatidate cytidylyltransferase 2
5. CDP-DG(a-13:0/i-16:0) + Glycerol 3-phosphate => PGP(a-13:0/i-16:0) + Cytidine monophosphate; catalysed by CDP-diacylglycerol--glycerol-3-phosphate 3-phosphatidyltransferase, mitochondrial

Proteins
Glycerol-3-phosphate dehydrogenase [NAD(+)], cytoplasmic (GPD1, Q5EA88); Glycerol-3-phosphate dehydrogenase [NAD(+)], cytoplasmic (GPD1, Q2HJE6); Phosphatidate cytidylyltransferase 2 (CDS2, A0JNC1); CDP-diacylglycerol--glycerol-3-phosphate 3-phosphatidyltransferase, mitochondrial (PGS1, Q2KJ28); Glycerol-3-phosphate acyltransferase; 1-Acyl-sn-glycerol-3-phosphate acyltransferase epsilon; Phosphatidylglycerophosphatase and protein-tyrosine phosphatase 1; Cardiolipin synthase

Genes in the diagram
GPAM, AGPAT4, PTPMT1, CRLS1

Metabolites
Anteisotridecanoyl-CoA; CDP-DG(a-13:0/i-16:0); Coenzyme A; Cytidine monophosphate; Cytidine triphosphate; Dihydroxyacetone phosphate; Glycerol 3-phosphate; Hydrogen Ion; Isohexadecanoyl-CoA; LysoPA(a-13:0/0:0); NAD; NADH; PA(a-13:0/i-16:0); PG(16:0/16:0); PGP(a-13:0/i-16:0); Phosphate; Pyrophosphate; Water

Summary
Cardiolipin (CL) is an important component of the inner mitochondrial membrane where it constitutes about 20% of the total lipid composition. It is essential for the optimal function of numerous enzymes that are involved in mitochondrial energy metabolism (Wikipedia). Cardiolipin biosynthesis occurs mainly in the mitochondria, but there also exists an alternative synthesis route for CDP-diacylglycerol that takes place in the endoplasmic reticulum. This second route may supplement this pathway. All membrane-localized enzymes are coloured dark green in the image. First, dihydroxyacetone phosphate (or glycerone phosphate) from glycolysis is used by the cytosolic enzyme glycerol-3-phosphate dehydrogenase [NAD(+)] to synthesize sn-glycerol 3-phosphate. Second, the mitochondrial outer membrane enzyme glycerol-3-phosphate acyltransferase esterifies an acyl-group to the sn-1 position of sn-glycerol 3-phosphate to form 1-acyl-sn-glycerol 3-phosphate (lysophosphatidic acid or LPA). Third, the enzyme 1-acyl-sn-glycerol-3-phosphate acyltransferase converts LPA into phosphatidic acid (PA or 1,2-diacyl-sn-glycerol 3-phosphate) by esterifying an acyl-group to the sn-2 position of the glycerol backbone. PA is then transferred to the inner mitochondrial membrane to continue cardiolipin synthesis. Fourth, magnesium-dependent phosphatidate cytidylyltransferase catalyzes the conversion of PA into CDP-diacylglycerol. Fifth, CDP-diacylglycerol--glycerol-3-phosphate 3-phosphatidyltransferase synthesizes phosphatidylglycerophosphate (PGP). Sixth, phosphatidylglycerophosphatase and protein-tyrosine phosphatase dephosphorylates PGP to form phosphatidylglycerol (PG). Last, cardiolipin synthase catalyzes the synthesis of cardiolipin by transferring a phosphatidyl group from a second CDP-diacylglycerol to PG. It requires a divalent metal cation cofactor.

References
PMID 16305752, PMID 16276094, PMID 19393038